AGORA2 Helicobacter pylori NQ352: Pyrimidine synthesis
Organism: Helicobacter pylori NQ352
10 reactions and 13 genes.
Reactions are grouped by the subsystem they have in other AGORA2 strains.

1. Carbamoyl-Phosphate Synthase (Glutamine-Hydrolysing) (CBPS), EC 6.3.5.5
   2 ATP + L-glutamine + H2O + Bicarbonate => 2 ADP + Carbamoyl phosphate + L-glutamate + 2 H+ + phosphate  (cytoplasm)
   Genes: HPNQ352_RS08330 and HPNQ352_RS01415
   Rhea 18636; KEGG R00575; MetaNetX MNXR96485

2. aspartate carbamoyltransferase (ASPCT), EC 2.1.3.2
   L-aspartate + Carbamoyl phosphate => N-Carbamoyl-L-aspartate + H+ + phosphate  (cytoplasm)
   Genes: WP_001124553.1 or HPNQ352_RS07345
   Rhea 20016; KEGG R01397; MetaNetX MNXR96080

3. Dihydroorotase (DHORTS), EC 3.5.2.3
   (S)-dihydroorotate + H2O <=> N-Carbamoyl-L-aspartate + H+  (cytoplasm)
   Genes: HPNQ352_RS01125 or WP_000924877.1
   Rhea 24299; KEGG R01993; MetaNetX MNXR97428

4. CTP Synthase (Glutamine) (CTPS2), EC 6.3.4.2
   ATP + L-glutamine + H2O + UTP => ADP + CTP + L-glutamate + 2 H+ + phosphate  (cytoplasm)
   Genes: HPNQ352_RS07445
   Rhea 26429; KEGG R00573; MetaNetX MNXR96945

5. dihydoorotic acid dehydrogenase (quinone8) (DHORD2), EC 1.3.5.2
   (S)-dihydroorotate + Ubiquinone-8 => Orotate + Ubiquinol-8  (cytoplasm)
   Genes: HPNQ352_RS07915
   MetaNetX MNXR68704

6. Orotidine-5-phosphate pyrophosphate phosphoribosyltransferase (OROTPT), EC 2.4.2.10
   Orotate + 5-Phospho-alpha-D-ribose 1-diphosphate => Orotidine 5-phosphate + Diphosphate  (cytoplasm)
   MetaNetX MNXR69599

7. Orotidine-5-Phosphate Decarboxylase (OMPDC), EC 4.1.1.23
   H+ + Orotidine 5-phosphate => CO2 + UMP  (cytoplasm)
   Genes: HPNQ352_RS02600 or WP_001175295.1
   Rhea 11599; KEGG R00965; MetaNetX MNXR102190

8. dihydroorotic acid (menaquinone-8) (DHORD5), EC 1.3.5.2
   (S)-dihydroorotate + Menaquinone 8 => Menaquinol 8 + Orotate  (cytoplasm)
   Genes: HPNQ352_RS07915
   MetaNetX MNXR26702

9. thymidine kinase GTPThymidine (TMDK2), EC 2.7.1.21
   GTP + Thymidine => dTMP + GDP + H+  (cytoplasm)

10. yUMP synthetase (YUMPS), EC 4.2.1.70
   alpha-D-Ribose 5-phosphate + uracil <=> H2O + Pseudouridine 5-phosphate  (cytoplasm)
   Genes: (unknown gene and HPNQ352_RS00650) or unknown genes and HPNQ352_RS05920 and unknown gene and HPNQ352_RS00270 and unknown gene)
   MetaNetX MNXR70083

Genes: WP_001124553.1, HPNQ352_RS07345, HPNQ352_RS08330, HPNQ352_RS01415, HPNQ352_RS07445, HPNQ352_RS07915, HPNQ352_RS01125, WP_000924877.1, HPNQ352_RS02600, WP_001175295.1, HPNQ352_RS00650, HPNQ352_RS05920, HPNQ352_RS00270